# Cardiolipin Biosynthesis CL(14:1(9Z)/15:0/15:1(9Z)/26:0) (SMP0009904, PW010762)

Organism: Saccharomyces cerevisiae
Category: Metabolite Pathway / Metabolic

## Summary
The biosynthesis of cardiolipin (CL) begins in the endoplasmic reticulum. Glycerone phosphate interacts with an NADPH resulting in the release of NADP and glycerol 3-phosphate. Glycerol 3-phosphate reacts with glycerol-3-phosphate O-acyltransferase resulting in the release of 1-acyl-sn-glycerol 3-phosphate (lysophosphatidic acid or LysoPA). The resulting compound reacts with an acyl-CoA via lysophosphatidate acyltransferase, resulting in the release of a phosphatidic acid (PA or 1,2-diacyl-sn-glycerol 3-phosphate). Phosphatidic acid is transported to the mitochondrial outer membrane. Once in, it gets transported into the mitochondrial inner membrane. The phosphatidic acid reacts with cytidine triphosphate through a phosphatidate cytidyltransferase resulting in the release of a CDP-diacylglycerol (CDP-DG). The resulting compound reacts with a glycerol 3-phosphate through a CDP-diacylglycerol-glycerol-3-phosphate 3-phosphatidyltransferase resulting in the release of cytidine monophosphate and phosphatidylglycerophosphate (PGP). PGP reacts with phosphatidylglycerophosphatase GEP4 resulting in the release of phosphatidylglycerol (PG). PG reacts with a CDP-DG through a cardiolipin synthase resulting in the release of CL and cytidine monophosphate. Cardiolipin remodelling begins with the removal of an acyl chain to form 1-monolysocardiolipin (1-MLCL) via the lipase Cld1p. This is followed by the enzyme Taz1p transferring an acyl chain from a phospholipid (e.g. phosphatidylcholine) to reform cardiolipin.

## Reactions and transport
1. Hydrogen Ion + Glycerone phosphate + NADPH => NADP + Glycerol 3-phosphate
2. (2E)-Hexadecenoyl-CoA + Glycerol 3-phosphate => Coenzyme A + 1-palmitoylglycerol 3-phosphate; enzyme: Glycerol-3-phosphate O-acyltransferase (GPT2, SCT1)
3. Palmityl-CoA + 1-palmitoylglycerol 3-phosphate => Coenzyme A + PA(14:1(9Z)/15:0); enzyme: oleoyl-CoA: lysophosphatidate acyltransferase (LOA1, ALE1, TGL4, SLC1, TGL5)
4. Transport: PA(14:1(9Z)/15:0) [Endoplasmic Reticulum] => PA(14:1(9Z)/15:0) [Mitochondrial Outer Membrane]; transporter: ERMES COMPLEX (MMM1, MDM12, MDM10, MDM34)
5. Transport: PA(14:1(9Z)/15:0) [Mitochondrial Outer Membrane] => PA(14:1(9Z)/15:0) [Inner Membrane]; transporter: Ups1/Mdm35p heterodimer (UPS1, MDM35)
6. Cytidine triphosphate + Hydrogen Ion + PA(14:1(9Z)/15:0) => CDP-DG(14:1(9Z)/15:0) + Pyrophosphate; enzyme: Phosphatidate cytidylyltransferase (CDS1, TAM41); EC 2.7.7.41
7. CDP-DG(14:1(9Z)/15:0) + Glycerol 3-phosphate => Cytidine monophosphate + PGP(16:0/16:0) + Hydrogen Ion; enzyme: CDP-diacylglycerol--glycerol-3-phosphate 3-phosphatidyltransferase (PGS1); EC 2.7.8.5
8. Water + PGP(16:0/16:0) => PG(16:0/16:0) + Phosphate; enzyme: Phosphatidylglycerophosphatase GEP4, mitochondrial (GEP4); EC 3.1.3.27
9. PG(16:0/16:0) + CDP-DG(15:1(9Z)/26:0) => Cytidine monophosphate + Hydrogen Ion + CL(14:1(9Z)/15:0/15:1(9Z)/26:0); enzyme: Cardiolipin synthase (CMP-forming) (CRD1); EC 2.7.8.41
10. CL(14:1(9Z)/15:0/15:1(9Z)/26:0) => CL(14:1(9Z)/15:0/15:1(9Z)/26:0) (the change is not specified)
11. CL(14:1(9Z)/15:0/15:1(9Z)/26:0) => 1-MLCL(0:0/14:1(9Z)/15:0/15:1(9Z)); enzyme: lipase Cldp1 (CENPK1137D_3078)
12. 1-MLCL(0:0/14:1(9Z)/15:0/15:1(9Z)) => 2-MLCL(14:1(9Z)/15:0/15:1(9Z)/0:0)
13. 2-MLCL(14:1(9Z)/15:0/15:1(9Z)/0:0) => 2-MLCL(14:1(9Z)/15:0/15:1(9Z)/0:0) (the change is not specified)
14. 2-MLCL(14:1(9Z)/15:0/15:1(9Z)/0:0) => CL(14:1(9Z)/15:0/15:1(9Z)/26:0); enzyme: transacylase Taz1p (CENPK1137D_1833)

## Proteins
Glycerol-3-phosphate O-acyltransferase 2 (GPT2, P36148); Glycerol-3-phosphate O-acyltransferase 1 (SCT1, P32784); acyl-CoA:lyso-phospholipid acyltransferase (ALE1, Q08548); Probable 1-acyl-sn-glycerol-3-phosphate acyltransferase (SLC1, P33333); Lipase 4 (TGL4, P36165); Lysophosphatidic acid:oleoyl-CoA acyltransferase 1 (LOA1, Q06508); Lipase 5 (TGL5, Q12043); CDP-diacylglycerol--glycerol-3-phosphate 3-phosphatidyltransferase (PGS1, P25578); Phosphatidate cytidylyltransferase, mitochondrial (TAM41, P53230); Phosphatidylglycerophosphatase GEP4, mitochondrial (GEP4, P38812); Protein UPS1, mitochondrial (UPS1, Q05776); Mitochondrial distribution and morphology protein 34 (MDM34, P53083); Phosphatidate cytidylyltransferase (CDS1, P38221); Mitochondrial distribution and morphology protein 35 (MDM35, O60200); Maintenance of mitochondrial morphology protein 1 (MMM1, P41800); Mitochondrial distribution and morphology protein 10 (MDM10, P18409); Mitochondrial distribution and morphology protein 12 (MDM12, Q92328); Cardiolipin synthase (CMP-forming) (CRD1, Q07560); lipase Cldp1 (CENPK1137D_3078, N1P9W4); transacylase Taz1p (CENPK1137D_1833, N1NWI7)

## Metabolites
(2E)-Hexadecenoyl-CoA; 1-MLCL(0:0/14:1(9Z)/15:0/15:1(9Z)); 1-palmitoylglycerol 3-phosphate; 2-MLCL(14:1(9Z)/15:0/15:1(9Z)/0:0); CDP-DG(14:1(9Z)/15:0); CDP-DG(15:1(9Z)/26:0); CL(14:1(9Z)/15:0/15:1(9Z)/26:0); Coenzyme A; Cytidine monophosphate; Cytidine triphosphate; Glycerol 3-phosphate; Glycerone phosphate; Hydrogen Ion; NADP; NADPH; PA(14:1(9Z)/15:0); PG(16:0/16:0); PGP(16:0/16:0); Palmityl-CoA; Phosphate; Pyrophosphate; Water

## References
PMID 8196651, PMID 7961476, PMID 15210723, PMID 7476212, PMID 8789261, PMID 9169874, PMID 11544256, PMID 8196765, PMID 24374639, PMID 7608137, PMID 1332308, PMID 8972579, PMID 8203164